One subsystem of faecalibacterium_taiwanense (brovolia/bacmodel), a genome-scale metabolic model of Faecalibacterium taiwanense: 6 reactions and 4 genes.

- Ribose 1-phosphate ⇌ ribose-5-phosphate in the cytosol. D-Ribose 1,5-phosphomutase (EC 5.4.2.7), encoded by scaffold2_size492260_242 or scaffold2_size492260_259.
- NAD + CoA + Butanal ⇌ H+ + NADH + Butyryl-CoA in the cytosol. butanal:NAD+ oxidoreductase (CoA-acylating) (EC 1.2.1.10), encoded by scaffold4_size319973_190.
- deoxyribose-1-phosphate ⇌ deoxyribose-5-phosphate in the cytosol. 2-Deoxy-D-ribose 1-phosphate 1,5-phosphomutase (EC 5.4.2.7), encoded by scaffold2_size492260_242.
- deoxyribose-5-phosphate ⇌ Acetaldehyde + Glyceraldehyde3-phosphate in the cytosol. 2-deoxy-D-ribose-5-phosphate acetaldehyde-lyase (D-glyceraldehyde-3-phosphate-forming) (EC 4.1.2.4), encoded by scaffold1_size448814_46.
- NAD + CoA + Acetaldehyde ⇌ H+ + NADH + Acetyl-CoA in the cytosol. acetaldehyde:NAD+ oxidoreductase (CoA-acetylating) (EC 1.2.1.10), encoded by scaffold4_size319973_190.
- Ribose 1-phosphate ⇌ alpha-D-Ribose 5-phosphate in the cytosol. D-Ribose 1,5-phosphomutase (EC 5.4.2.7), encoded by scaffold2_size492260_242 or scaffold2_size492260_259.

Genes: scaffold4_size319973_190, scaffold2_size492260_242, scaffold2_size492260_259, scaffold1_size448814_46

Subsystem: 2'-deoxy-alpha-D-ribose 1-phosphate degradation